Cardiolipin Biosynthesis CL(15:0/16:0/i-17:0/25:0) (SMP0279228)

Organism: Mus musculus
Category: Metabolite Pathway / Metabolic

Description:
Cardiolipin (CL) is an important component of the inner mitochondrial membrane where it constitutes about 20% of the total lipid composition. It is essential for the optimal function of numerous enzymes that are involved in mitochondrial energy metabolism (Wikipedia). Cardiolipin biosynthesis occurs mainly in the mitochondria, but there also exists an alternative synthesis route for CDP-diacylglycerol that takes place in the endoplasmic reticulum. This second route may supplement this pathway. All membrane-localized enzymes are coloured dark green in the image. First, dihydroxyacetone phosphate (or glycerone phosphate) from glycolysis is used by the cytosolic enzyme glycerol-3-phosphate dehydrogenase [NAD(+)] to synthesize sn-glycerol 3-phosphate. Second, the mitochondrial outer membrane enzyme glycerol-3-phosphate acyltransferase esterifies an acyl-group to the sn-1 position of sn-glycerol 3-phosphate to form 1-acyl-sn-glycerol 3-phosphate (lysophosphatidic acid or LPA). Third, the enzyme 1-acyl-sn-glycerol-3-phosphate acyltransferase converts LPA into phosphatidic acid (PA or 1,2-diacyl-sn-glycerol 3-phosphate) by esterifying an acyl-group to the sn-2 position of the glycerol backbone. PA is then transferred to the inner mitochondrial membrane to continue cardiolipin synthesis. Fourth, magnesium-dependent phosphatidate cytidylyltransferase catalyzes the conversion of PA into CDP-diacylglycerol. Fifth, CDP-diacylglycerol--glycerol-3-phosphate 3-phosphatidyltransferase synthesizes phosphatidylglycerophosphate (PGP). Sixth, phosphatidylglycerophosphatase and protein-tyrosine phosphatase dephosphorylates PGP to form phosphatidylglycerol (PG). Last, cardiolipin synthase catalyzes the synthesis of cardiolipin by transferring a phosphatidyl group from a second CDP-diacylglycerol to PG. It requires a divalent metal cation cofactor.

References:
PMID 3027100, PMID 3755721, PMID 3015943, PMID 1721057, PMID 16682971, PMID 16141072